# Nitrogen cycle - Nocardiopsis sp. LDBS0036
KEGG pathway nocb01310
Organism: Nocardiopsis sp. LDBS0036 (Prokaryotes > Bacteria > Actinomycetota > Nocardiopsis)
The steps and any description are KEGG's general ones. This genome's genes are matched to them by orthology.
Only part of this genome's gene assignments is listed here.
Class: Pathway map

This map is essentially the same as map00910 Nitrogen metabolism, but an emphasis here is how chemical compounds are transformed as a biogeochemical cycle and how different microorganisms are involved in specific transformation processes represented by KEGG module M numbers. They include: nitrogen fixation of converting atmospheric nitrogen to ammonia by diazotrophs, such as Rhizobium and Klebsiella, nitrification or oxidation of ammonia to nitrite and nitrate by denitrifying bacteria, such as Nitrosospira, denitrification or reduction of nitrate ultimately to molecular nitrogen by denitrifying bacteria, such as Pseudomonas, dissimilatory nitrate reduction from nitrate to ammonia by many bacteria including Enterobacteria, and annamox or anaerobic ammonium oxidation for conversion of nitrite and ammonium ion directly to molecular nitrogen by certain Planctomycetota. In the nitrogen cycle, eukaryotes are involved only in the energy-consuming assimilatory nitrate reduction. More details of organism groups responsible for each transformation step can be viewed from Taxonomy mapping.

Dissimilatory nitrate reduction, nitrate => ammonia (module M00530, complete in this genome)
Step 1: Nitrate => Nitrite. Nitrite + Acceptor + H2O <=> Nitrate + Reduced acceptor (R00798, EC 1.7.99.-). Catalysed by nitrate reductase / nitrite oxidoreductase, alpha subunit: UIS43_15790; nitrate reductase / nitrite oxidoreductase, beta subunit: narH (UIS43_15785); assimilatory nitrate reductase catalytic subunit: UIS43_04505; nitrate reductase gamma subunit: narI (UIS43_15775). Alternatively: Nitrate + Hydroquinone <=> Nitrite + Quinone + H2O (R09497, EC 1.7.5.1). Catalysed by nitrate reductase / nitrite oxidoreductase, alpha subunit: UIS43_15790; nitrate reductase / nitrite oxidoreductase, beta subunit: narH; nitrate reductase gamma subunit: narI.
Step 2: Nitrite => Ammonia. Ammonia + 3 NAD+ + 2 H2O <=> Nitrite + 3 NADH + 3 H+ (R00787, EC 1.7.1.15). Catalysed by nitrite reductase (NADH) large subunit: nirB (UIS43_04550); nitrite reductase (NADH) small subunit: nirD (UIS43_04555).

Modules complete in this genome
* Dissimilatory nitrate reduction, nitrate => ammonia (M00530)
